A KEGG organism pathway
Organism: Buchananella felis (Prokaryotes > Bacteria > Actinomycetota > Buchananella)
Projected from a reference pathway through KEGG orthologs, so not all of it need apply to this organism.
Only part of this genome's gene assignments is listed here.

Reactions:
Hydrogen sulfide => L-Cysteine. O-Acetyl-L-serine + Hydrogen sulfide <=> L-Cysteine + Acetate (R00897, EC 2.5.1.47). Catalysed by cysteine synthase: cysK (ABYF36_07255).

Name of this pathway: Sulfur cycle - Buchananella felis
KEGG pathway bfy01320
Class: Pathway map

Sulfur is one of the six most common chemical elements CHNOPS that constitute living organisms. This map shows a biogeochemical cycle of sulfur compounds and how different microorganisms are responsible for chemical transformations under different environments including atmospheric, hydrospheric and lithospheric environments. Details of chemical reactions and responsible enzymes are shown in map00920 for Sulfur metabolism. Here chemical transformations are represented by KEGG modules, including sulfur reduction from elemental sulfur to hydrogen sulfide by sulfur-reducing bacteria and archaea, sulfide oxidation from hydrogen sulfide to elemental sulfur by sulfur-oxidizing phototrophs, sulfur oxidataion from thiosulfate to sulfate by sulfur-oxidizing chemotrophs, dissimilatory sulfate reduction by sulfate-reducing bacteria and archaea, and assimilatory sulfate reduction by both prokaryotes and eukaryotes excluding animals.

Modules complete in this genome:
Cysteine biosynthesis, serine => cysteine (M00021)
